ecModel_batch (SysBioChalmers/EnzymeConstrained_humanModels): genome-scale metabolic model of Homo sapiens
File ecModel_batch.mat in the GitHub repository SysBioChalmers/EnzymeConstrained_humanModels.
Automatically generated model for SR

The model has 22112 reactions, 9967 metabolites and 2087 genes. Metabolites by compartment: cytosol 3262, extracellular 2590, mitochondria 1200, endoplasmic reticulum 819, boundary 628, peroxisome 582, lysosome 422, Golgi apparatus 303, nucleus 160, inner mitochondria 1.

Subsystems (reactions, genes):
- Transport reactions: 3089, 315
- Reactions with no subsystem: 1879, 1879
- Exchange/demand reactions: 1303, 6
- Fatty acid oxidation: 968, 57
- Leukotriene metabolism: 960, 115
- Estrogen metabolism: 781, 29
- Fatty acid activation (cytosolic): 704, 6
- Fatty acid activation (endoplasmic reticular): 656, 6
- Arachidonic acid metabolism: 546, 49
- Carnitine shuttle (mitochondrial): 425, 6
- Nucleotide metabolism: 422, 138
- Purine metabolism: 419, 89
- Isolated: 362, 357
- Inositol phosphate metabolism: 332, 85
- Vitamin E metabolism: 332, 29
- Carnitine shuttle (cytosolic): 330, 2
- Metabolism of xenobiotics by cytochrome P450: 312, 32
- Beta oxidation of even-chain fatty acids (mitochondrial): 311, 12
- Pyrimidine metabolism: 297, 57
- Glycerophospholipid metabolism: 296, 66
- Carnitine shuttle (endoplasmic reticular): 293, 5
- Glycerolipid metabolism: 289, 33
- Acyl-CoA hydrolysis: 242, 5
- Phenylalanine, tyrosine and tryptophan biosynthesis: 216, 51
- Keratan sulfate biosynthesis: 216, 13
- Sphingolipid metabolism: 199, 89
- Arginine and proline metabolism: 186, 35
- N-glycan metabolism: 186, 59
- Lysine metabolism: 183, 48
- Keratan sulfate degradation: 173, 13
- Bile acid biosynthesis: 170, 48
- Prostaglandin biosynthesis: 169, 21
- Omega-3 fatty acid metabolism: 167, 34
- Retinol metabolism: 132, 28
- Glycosphingolipid metabolism: 130, 53
- Formation and hydrolysis of cholesterol esters: 126, 2
- Protein modification: 119, 117
- Folate metabolism: 116, 20
- Tricarboxylic acid cycle and glyoxylate/dicarboxylate metabolism: 114, 40
- Drug metabolism: 111, 22
- Fatty acid biosynthesis: 111, 14
- Glycolysis / Gluconeogenesis: 111, 48
- Histidine metabolism: 105, 32
- Chondroitin sulfate degradation: 104, 13
- Omega-6 fatty acid metabolism: 100, 31
- Eicosanoid metabolism: 99, 16
- Chondroitin / heparan sulfate biosynthesis: 99, 29
- Fatty acid biosynthesis (unsaturated): 96, 10
- Valine, leucine, and isoleucine metabolism: 93, 38
- Miscellaneous: 89, 33
- Protein degradation: 85, 18
- Pentose phosphate pathway: 84, 22
- Propanoate metabolism: 83, 31
- Steroid metabolism: 80, 38
- Pyruvate metabolism: 78, 29
- Acylglycerides metabolism: 78, 20
- Cysteine and methionine metabolism: 77, 30
- Oxidative phosphorylation: 68, 103
- Glycine, serine and threonine metabolism: 67, 27
- Cholesterol metabolism: 65, 25
- Biopterin metabolism: 65, 7
- Beta oxidation of even-chain fatty acids (peroxisomal): 61, 8
- Fatty acid elongation (even-chain): 60, 10
- Beta oxidation of odd-chain fatty acids (mitochondrial): 59, 11
- Nicotinate and nicotinamide metabolism: 59, 27
- Vitamin D metabolism: 58, 5
- Androgen metabolism: 58, 15
- Starch and sucrose metabolism: 55, 17
- Glutathione metabolism: 55, 21
- Beta oxidation of unsaturated fatty acids (n-9) (peroxisomal): 55, 9
- Linoleate metabolism: 52, 10
- Glycosphingolipid biosynthesis-ganglio series: 51, 14
- Pantothenate and CoA biosynthesis: 51, 13
- Alanine, aspartate and glutamate metabolism: 50, 24
- Galactose metabolism: 50, 21
- Glycosylphosphatidylinositol (GPI)-anchor biosynthesis: 49, 24
- Glycosphingolipid biosynthesis-lacto and neolacto series: 48, 15
- Tyrosine metabolism: 48, 17
- Fatty acid biosynthesis (even-chain): 47, 5
- Beta oxidation of poly-unsaturated fatty acids (mitochondrial): 47, 11
- Beta oxidation of unsaturated fatty acids (n-9) (mitochondrial): 43, 13
- Beta oxidation of phytanic acid (peroxisomal): 42, 18
- Beta oxidation of di-unsaturated fatty acids (n-6) (mitochondrial): 41, 15
- Fructose and mannose metabolism: 40, 20
- Amino sugar and nucleotide sugar metabolism: 37, 22
- Metabolism of other amino acids: 36, 14
- Fatty acid elongation (odd-chain): 36, 10
- Beta oxidation of unsaturated fatty acids (n-7) (mitochondrial): 36, 13
- Ether lipid metabolism: 36, 17
- O-glycan metabolism: 34, 20
- Heparan sulfate degradation: 32, 11
- Cholesterol biosynthesis 1 (Bloch pathway): 32, 17
- Pool reactions: 29, 13
- Fatty acid biosynthesis (odd-chain): 29, 1
- Beta oxidation of di-unsaturated fatty acids (n-6) (peroxisomal): 29, 11
- Pentose and glucuronate interconversions: 24, 12
- Beta-alanine metabolism: 24, 13
- C5-branched dibasic acid metabolism: 24, 3
- Butanoate metabolism: 22, 14
- Porphyrin metabolism: 21, 14
- Aminoacyl-tRNA biosynthesis: 20, 20
- Vitamin B6 metabolism: 20, 8
- Carnitine shuttle (peroxisomal): 18, 5
- Fatty acid desaturation (even-chain): 18, 4
- Cholesterol biosynthesis 3 (Kandustch-Russell pathway): 18, 8
- Phosphatidylinositol phosphate metabolism: 18, 12
- Terpenoid backbone biosynthesis: 17, 12
- Vitamin B12 metabolism: 15, 2
- Biotin metabolism: 14, 3
- Serotonin and melatonin biosynthesis: 14, 11
- Bile acid recycling: 13, 6
- Beta oxidation of branched-chain fatty acids (mitochondrial): 13, 9
- Tryptophan metabolism: 12, 12
- Beta oxidation of unsaturated fatty acids (n-7) (peroxisomal): 12, 9
- Glycosphingolipid biosynthesis-globo series: 12, 10
- Blood group biosynthesis: 11, 8
- Nitrogen metabolism: 10, 4
- Ascorbate and aldarate metabolism: 9, 6
- Artificial reactions: 9, 0
- Ubiquinone synthesis: 9, 3
- Riboflavin metabolism: 9, 8
- Sulfur metabolism: 8, 4
- ROS detoxification: 8, 4
- Lipoic acid metabolism: 8, 3
- Vitamin A metabolism: 6, 3
- Protein assembly: 5, 2
- Heme degradation: 5, 2
- Thiamine metabolism: 5, 3
- Cholesterol biosynthesis 2: 4, 3
- Triacylglycerol synthesis: 2, 2
- Fatty acid desaturation (odd-chain): 2, 1
- Heme synthesis: 2, 2
- Phenylalanine metabolism: 2, 1
- R group synthesis: 1, 0
- Beta oxidation of odd-chain fatty acids (peroxisomal): 1, 0
- Glucocorticoid biosynthesis: 1, 1
- Vitamin B2 metabolism: 1, 1
- CoA synthesis: 1, 1
- Exchange and demand reactions: 1, 0

Biomass reaction biomass_components: alanine [cytosol] + arginine [cytosol] + asparagine [cytosol] + aspartate [cytosol] + cholesterol [cytosol] + cholesterol-ester pool [endoplasmic reticulum] + CL pool [cytosol] + cysteine [cytosol] + DNA [nucleus] + DNA-5-methylcytosine [nucleus] + glutamate [cytosol] + glutamine [cytosol] + glycine [cytosol] + histidine [cytosol] + isoleucine [cytosol] + leucine [cytosol] + lipid droplet [cytosol] + lysine [cytosol] + methionine [cytosol] + phenylalanine [cytosol] + phosphatidate-LD-TAG pool [cytosol] + PI pool [cytosol] + proline [cytosol] + RNA [cytosol] + serine [cytosol] + SM pool [cytosol] + threonine [cytosol] + tryptophan [cytosol] + tyrosine [cytosol] + valine [cytosol] + glycogen [cytosol] + cofactors and vitamins [cytosol] => biomass [cytosol]

Biomass reaction biomass_HepG2: 150 ATP [cytosol] + 0.04 cholesterol [cytosol] + 0.09 DNA [nucleus] + 150 H2O [cytosol] + 0.11 RNA [cytosol] + 0.02 glycogen [cytosol] + 0.05 fatty acid pool [cytosol] + 0.01 heparan sulfate [cytosol] + 0.557 metabolite pool [cytosol] + 0.12 phosphatidyl pool [cytosol] + 4.71 protein pool [cytosol] => 150 ADP [cytosol] + 150 Pi [cytosol] + biomass [cytosol]